tRNA charging in an organism or community that the file does not name
Subsystem of ModelinRefCondition_uaagmda_c (bgoli/cbmpy-dev), a genome-scale metabolic model of an organism or community that the file does not name. It holds 19 reactions.
The model file names no subsystems; reactions are grouped by the subsystem or pathway that their identifiers have in BiGG, VMH, KEGG or MetaCyc, so a group may be only a fragment of its pathway.

1. Seryl-tRNA synthetase (SERTRS), EC 6.1.1.11
   ATP + L-Serine + tRNA(Ser) -> Diphosphate + AMP + L-Seryl-tRNA(Ser)  (cytosol)

2. Threonyl-tRNA synthetase (THRTRS), EC 6.1.1.3
   ATP + L-Threonine + tRNA(Thr) -> Diphosphate + AMP + L-Threonyl-tRNA(Thr)  (cytosol)

3. Prolyl-tRNA synthetase (PROTRS), EC 6.1.1.15
   ATP + L-Proline + tRNA(Pro) -> Diphosphate + AMP + L-Prolyl-tRNA(Pro)  (cytosol)

4. Tryptophanyl-tRNA synthetase (TRPTRS), EC 6.1.1.2
   ATP + L-Tryptophan + tRNA(Trp) -> Diphosphate + AMP + L-Tryptophanyl-tRNA(Trp)  (cytosol)

5. Aspartyl-tRNA synthetase (ASPTRS), EC 6.1.1.12, 6.1.1.23
   ATP + L-Aspartate + tRNA(Asp) -> Diphosphate + AMP + L-Aspartyl-tRNA(Asp)  (cytosol)

6. Alanyl-tRNA synthetase (ALATRS), EC 6.1.1.7
   ATP + L-Alanine + tRNA(Ala) -> Diphosphate + AMP + L-Alanyl-tRNA(Ala)  (cytosol)

7. Asparaginyl-tRNA synthetase (ASNTRS), EC 6.1.1.22
   ATP + L-Asparagine + tRNA(Asn) -> Diphosphate + AMP + L-Asparaginyl-tRNA(Asn)  (cytosol)

8. Arginyl-tRNA synthetase (ARGTRS), EC 6.1.1.19
   ATP + L-Arginine + tRNA(Arg) -> Diphosphate + AMP + L-Arginyl-tRNA(Arg)  (cytosol)

9. Lysyl-tRNA synthetase (LYSTRS), EC 6.1.1.6
   ATP + L-Lysine + tRNA(Lys) -> Diphosphate + AMP + L-Lysine-tRNA (Lys)  (cytosol)

10. Isoleucyl-tRNA synthetase (ILETRS), EC 6.1.1.5
   ATP + L-Isoleucine + tRNA(Ile) -> Diphosphate + AMP + L-Isoleucyl-tRNA(Ile)  (cytosol)

11. Leucyl-tRNA synthetase (LEUTRS), EC 6.1.1.4
   ATP + L-Leucine + tRNA(Leu) -> Diphosphate + AMP + L-Leucyl-tRNA(Leu)  (cytosol)

12. Glycyl-tRNA synthetase (GLYTRS), EC 6.1.1.14
   ATP + Glycine + tRNA(Gly) -> Diphosphate + AMP + Glycyl-tRNA(Gly)  (cytosol)

13. Histidyl-tRNA synthetase (HISTRS), EC 6.1.1.21
   ATP + L-Histidine + tRNA(His) -> Diphosphate + AMP + L-Histidyl-tRNA(His)  (cytosol)

14. Cysteinyl-tRNA synthetase (CYSTRS), EC 6.1.1.15, 6.1.1.16
   ATP + L-Cysteine + tRNA(Cys) -> Diphosphate + AMP + L-Cysteinyl-tRNA(Cys)  (cytosol)

15. Methionyl-tRNA synthetase (METTRS), EC 6.1.1.10
   ATP + L-Methionine + tRNA(Met) -> Diphosphate + AMP + L-Methionyl-tRNA (Met)  (cytosol)

16. Methionyl-tRNA formyltransferase (FMETTRS), EC 2.1.2.9
   10-Formyltetrahydrofolate + L-Methionyl-tRNA (Met) -> H+ + 5,6,7,8-Tetrahydrofolate + N-Formylmethionyl-tRNA  (cytosol)

17. tyrosyl-tRNA synthetase (TYRTRS), EC 6.1.1.1
   ATP + L-Tyrosine + tRNA(Tyr) -> Diphosphate + AMP + L-Tyrosyl-tRNA(Tyr)  (cytosol)

18. Valyl-tRNA synthetase (VALTRS), EC 6.1.1.9
   ATP + L-Valine + tRNA(Val) -> Diphosphate + AMP + L-Valyl-tRNA(Val)  (cytosol)

19. Phenylalanyl-tRNA synthetase (PHETRS), EC 6.1.1.20
   ATP + L-Phenylalanine + tRNA(Phe) <-> Diphosphate + AMP + L-Phenylalanyl-tRNA(Phe)  (cytosol)